RBA model of TFA model of The Consensus Genome-Scale Metabolic Model of Yeast (SchubertP/DeleteriousGenes): Reactions with no subsystem (part 64 of 103)
Organism: Saccharomyces cerevisiae S288C
8844 reactions and 1384 genes.

- 0.049 Ala-tRNA(Ala) [cytoplasm] + 1.086 GTP [cytoplasm] + 3.801 H2O [cytoplasm] + 0.008 Cys-tRNA(Cys) [cytoplasm] + 0.018 Asp-tRNA(Asp) [cytoplasm] + 0.027 Glu-tRNA(Glu) [cytoplasm] + 0.031 Phe-tRNA(Phe) [cytoplasm] + 0.029 Gly-tRNA(Gly) [cytoplasm] + 0.006 His-tRNA(His) [cytoplasm] + 0.047 Ile-tRNA(Ile) [cytoplasm] + 0.034 Lys-tRNA(Lys) [cytoplasm] + 0.054 Leu-tRNA(Leu) [cytoplasm] + 0.018 Met-tRNA(Met) [cytoplasm] + 0.025 Asn-tRNA(Asn) [cytoplasm] + 0.019 Pro-tRNA(Pro) [cytoplasm] + 0.013 Gln-tRNA(Gln) [cytoplasm] + 0.018 Arg-tRNA(Arg) [cytoplasm] + 0.045 Ser-tRNA(Ser) [cytoplasm] + 0.028 Thr-tRNA(Thr) [cytoplasm] + 0.039 Val-tRNA(Val) [cytoplasm] + 0.012 Trp-tRNA(Trp) [cytoplasm] + 0.023 Tyr-tRNA(Tyr) [cytoplasm] + 2.715 ATP [cytoplasm] + 0.001 GPI anchored protein (1 short and 1 long chain FAs) [endoplasmic reticulum] + 0.002 protein N-glycosylated [cell envelope] → 0.049 tRNA(Ala) [cytoplasm] + 1.086 GDP [cytoplasm] + 3.801 phosphate [cytoplasm] + 4.344 H+ [cytoplasm] + 0.008 tRNA(Cys) [cytoplasm] + 0.018 tRNA(Asp) [cytoplasm] + 0.027 tRNA(Glu) [cytoplasm] + 0.031 tRNA(Phe) [cytoplasm] + 0.029 tRNA(Gly) [cytoplasm] + 0.006 tRNA(His) [cytoplasm] + 0.047 tRNA(Ile) [cytoplasm] + 0.034 tRNA(Lys) [cytoplasm] + 0.054 tRNA(Leu) [cytoplasm] + 0.018 tRNA(Met) [cytoplasm] + 0.025 tRNA(Asn) [cytoplasm] + 0.019 tRNA(Pro) [cytoplasm] + 0.013 tRNA(Gln) [cytoplasm] + 0.018 tRNA(Arg) [cytoplasm] + 0.045 tRNA(Ser) [cytoplasm] + 0.028 tRNA(Thr) [cytoplasm] + 0.039 tRNA(Val) [cytoplasm] + 0.012 tRNA(Trp) [cytoplasm] + 0.023 tRNA(Tyr) [cytoplasm] + 0.543 capacity pm_translation [cytoplasm] + 2.715 ADP [cytoplasm] + 0.02715 capacity pm_folding [cytoplasm] + 0.003 protein [endoplasmic reticulum] + 0.543 capacity pm_secretion [cytoplasm] + macromolecule YJR152W (P15365) [cell envelope]. production reaction for YJR152W (µmol), no gene assigned.
- macromolecule YJR152W (P15365) [cell envelope] → 0.543 compartment density for ce [cell envelope] + 0.543 compartment density for cell [cell]. r_4402_iso1_enzyme concentration (µmol), encoded by DAL5 [YJR152W].
- macromolecule YJR152W (P15365) [cell envelope] → 0.543 compartment density for ce [cell envelope] + 0.543 compartment density for cell [cell]. r_4398_iso1_enzyme concentration (µmol), encoded by DAL5 [YJR152W].
- macromolecule YJR152W (P15365) [cell envelope] → 0.543 compartment density for ce [cell envelope] + 0.543 compartment density for cell [cell]. r_4387_iso1_enzyme concentration (µmol), encoded by DAL5 [YJR152W].
- macromolecule YJR152W (P15365) [cell envelope] → 0.543 compartment density for ce [cell envelope] + 0.543 compartment density for cell [cell]. r_4437_iso1_enzyme concentration (µmol), encoded by DAL5 [YJR152W].
- macromolecule YJR152W (P15365) [cell envelope] → 0.543 compartment density for ce [cell envelope] + 0.543 compartment density for cell [cell]. r_4408_iso1_enzyme concentration (µmol), encoded by DAL5 [YJR152W].
- macromolecule YJR152W (P15365) [cell envelope] + 4.5 rev efficiency r_4473_iso1_enzyme [cytoplasm] → 0.543 compartment density for ce [cell envelope] + 0.543 compartment density for cell [cell]. r_4473_iso1_enzyme concentration (µmol), encoded by DAL5 [YJR152W].
- macromolecule YJR152W (P15365) [cell envelope] → 0.543 compartment density for ce [cell envelope] + 0.543 compartment density for cell [cell]. ALLTTti_enzyme concentration (µmol), encoded by DAL5 [YJR152W].
- macromolecule YJR152W (P15365) [cell envelope] → 0.543 compartment density for ce [cell envelope] + 0.543 compartment density for cell [cell]. r_4448_iso1_enzyme concentration (µmol), encoded by DAL5 [YJR152W].
- macromolecule YJR152W (P15365) [cell envelope] → 0.543 compartment density for ce [cell envelope] + 0.543 compartment density for cell [cell]. r_4424_iso1_enzyme concentration (µmol), encoded by DAL5 [YJR152W].
- macromolecule YJR152W (P15365) [cell envelope] → 0.543 compartment density for ce [cell envelope] + 0.543 compartment density for cell [cell]. r_4404_iso1_enzyme concentration (µmol), encoded by DAL5 [YJR152W].
- macromolecule YJR152W (P15365) [cell envelope] → 0.543 compartment density for ce [cell envelope] + 0.543 compartment density for cell [cell]. r_4429_iso1_enzyme concentration (µmol), encoded by DAL5 [YJR152W].
- macromolecule YJR152W (P15365) [cell envelope] → 0.543 compartment density for ce [cell envelope] + 0.543 compartment density for cell [cell]. r_4361_iso1_enzyme concentration (µmol), encoded by DAL5 [YJR152W].
- macromolecule YJR152W (P15365) [cell envelope] → 0.543 compartment density for ce [cell envelope] + 0.543 compartment density for cell [cell]. r_4471_iso1_enzyme concentration (µmol), encoded by DAL5 [YJR152W].
- 0.017 Ala-tRNA(Ala) [cytoplasm] + 0.722 GTP [cytoplasm] + 1.083 H2O [cytoplasm] + 0.009 Cys-tRNA(Cys) [cytoplasm] + 0.019 Asp-tRNA(Asp) [cytoplasm] + 0.005 Glu-tRNA(Glu) [cytoplasm] + 0.009 Phe-tRNA(Phe) [cytoplasm] + 0.046 Gly-tRNA(Gly) [cytoplasm] + 0.005 His-tRNA(His) [cytoplasm] + 0.031 Ile-tRNA(Ile) [cytoplasm] + 0.023 Lys-tRNA(Lys) [cytoplasm] + 0.022 Leu-tRNA(Leu) [cytoplasm] + 0.003 Met-tRNA(Met) [cytoplasm] + 0.025 Asn-tRNA(Asn) [cytoplasm] + 0.007 Pro-tRNA(Pro) [cytoplasm] + 0.007 Gln-tRNA(Gln) [cytoplasm] + 0.005 Arg-tRNA(Arg) [cytoplasm] + 0.051 Ser-tRNA(Ser) [cytoplasm] + 0.036 Thr-tRNA(Thr) [cytoplasm] + 0.028 Val-tRNA(Val) [cytoplasm] + 0.006 Trp-tRNA(Trp) [cytoplasm] + 0.007 Tyr-tRNA(Tyr) [cytoplasm] + 0.361 ATP [cytoplasm] → 0.017 tRNA(Ala) [cytoplasm] + 0.722 GDP [cytoplasm] + 1.083 phosphate [cytoplasm] + 1.444 H+ [cytoplasm] + 0.009 tRNA(Cys) [cytoplasm] + 0.019 tRNA(Asp) [cytoplasm] + 0.005 tRNA(Glu) [cytoplasm] + 0.009 tRNA(Phe) [cytoplasm] + 0.046 tRNA(Gly) [cytoplasm] + 0.005 tRNA(His) [cytoplasm] + 0.031 tRNA(Ile) [cytoplasm] + 0.023 tRNA(Lys) [cytoplasm] + 0.022 tRNA(Leu) [cytoplasm] + 0.003 tRNA(Met) [cytoplasm] + 0.025 tRNA(Asn) [cytoplasm] + 0.007 tRNA(Pro) [cytoplasm] + 0.007 tRNA(Gln) [cytoplasm] + 0.005 tRNA(Arg) [cytoplasm] + 0.051 tRNA(Ser) [cytoplasm] + 0.036 tRNA(Thr) [cytoplasm] + 0.028 tRNA(Val) [cytoplasm] + 0.006 tRNA(Trp) [cytoplasm] + 0.007 tRNA(Tyr) [cytoplasm] + 0.361 capacity pm_translation [cytoplasm] + 0.361 ADP [cytoplasm] + 0.01805 capacity pm_folding [cytoplasm] + macromolecule YJR153W (P47180) [extracellular]. production reaction for YJR153W (µmol), no gene assigned.
- macromolecule YJR153W (P47180) [extracellular] + 26.028 fwd efficiency EPGALURSe_enzyme [cytoplasm] → 0.361 compartment density for cell [cell]. EPGALURSe_enzyme concentration (µmol), encoded by PGU1 [YJR153W].
- 0.02 Ala-tRNA(Ala) + 0.576 GTP + 0.864 H2O + 0.001 Cys-tRNA(Cys) + 0.017 Asp-tRNA(Asp) + 0.018 Glu-tRNA(Glu) + 0.014 Phe-tRNA(Phe) + 0.02 Gly-tRNA(Gly) + 0.009 His-tRNA(His) + 0.019 Ile-tRNA(Ile) + 0.026 Lys-tRNA(Lys) + 0.02 Leu-tRNA(Leu) + 0.008 Met-tRNA(Met) + 0.007 Asn-tRNA(Asn) + 0.01 Pro-tRNA(Pro) + 0.009 Gln-tRNA(Gln) + 0.013 Arg-tRNA(Arg) + 0.022 Ser-tRNA(Ser) + 0.016 Thr-tRNA(Thr) + 0.023 Val-tRNA(Val) + 0.006 Trp-tRNA(Trp) + 0.01 Tyr-tRNA(Tyr) + 0.288 ATP → 0.02 tRNA(Ala) + 0.576 GDP + 0.864 phosphate + 1.152 H+ + 0.001 tRNA(Cys) + 0.017 tRNA(Asp) + 0.018 tRNA(Glu) + 0.014 tRNA(Phe) + 0.02 tRNA(Gly) + 0.009 tRNA(His) + 0.019 tRNA(Ile) + 0.026 tRNA(Lys) + 0.02 tRNA(Leu) + 0.008 tRNA(Met) + 0.007 tRNA(Asn) + 0.01 tRNA(Pro) + 0.009 tRNA(Gln) + 0.013 tRNA(Arg) + 0.022 tRNA(Ser) + 0.016 tRNA(Thr) + 0.023 tRNA(Val) + 0.006 tRNA(Trp) + 0.01 tRNA(Tyr) + 0.288 capacity pm_translation + 0.288 ADP + 0.0144 capacity pm_folding + macromolecule YJR155W (P47182) in the cytoplasm. production reaction for YJR155W (µmol), no gene assigned.
- macromolecule YJR155W (P47182) [cytoplasm] + 20.916 fwd efficiency r_4178_iso3_enzyme [cytoplasm] + 20.916 rev efficiency r_4178_iso3_enzyme [cytoplasm] → 0.288 compartment density for c [cytoplasm] + 0.288 compartment density for cell [cell]. r_4178_iso3_enzyme concentration (µmol), encoded by AAD10 [YJR155W].
- macromolecule YJR155W (P47182) [cytoplasm] + 23.94 fwd efficiency BZALDH_iso3_enzyme [cytoplasm] + 23.94 rev efficiency BZALDH_iso3_enzyme [cytoplasm] → 0.288 compartment density for c [cytoplasm] + 0.288 compartment density for cell [cell]. BZALDH_iso3_enzyme concentration (µmol), encoded by AAD10 [YJR155W].
- macromolecule YJR155W (P47182) [cytoplasm] + 40.662 fwd efficiency r_4175_iso3_enzyme [cytoplasm] + 40.662 rev efficiency r_4175_iso3_enzyme [cytoplasm] → 0.288 compartment density for c [cytoplasm] + 0.288 compartment density for cell [cell]. r_4175_iso3_enzyme concentration (µmol), encoded by AAD10 [YJR155W].
- macromolecule YJR155W (P47182) [cytoplasm] + 23.94 fwd efficiency 3MBZALDH_iso3_enzyme [cytoplasm] + 23.94 rev efficiency 3MBZALDH_iso3_enzyme [cytoplasm] → 0.288 compartment density for c [cytoplasm] + 0.288 compartment density for cell [cell]. 3MBZALDH_iso3_enzyme concentration (µmol), encoded by AAD10 [YJR155W].
- macromolecule YJR155W (P47182) [cytoplasm] + 22.698 fwd efficiency r_4176_iso3_enzyme [cytoplasm] + 22.698 rev efficiency r_4176_iso3_enzyme [cytoplasm] → 0.288 compartment density for c [cytoplasm] + 0.288 compartment density for cell [cell]. r_4176_iso3_enzyme concentration (µmol), encoded by AAD10 [YJR155W].
- macromolecule YJR155W (P47182) [cytoplasm] + 20.916 fwd efficiency 4MBZALDH_iso3_enzyme [cytoplasm] + 20.916 rev efficiency 4MBZALDH_iso3_enzyme [cytoplasm] → 0.288 compartment density for c [cytoplasm] + 0.288 compartment density for cell [cell]. 4MBZALDH_iso3_enzyme concentration (µmol), encoded by AAD10 [YJR155W].
- 0.039 Ala-tRNA(Ala) [cytoplasm] + 1.134 GTP [cytoplasm] + 3.969 H2O [cytoplasm] + 0.014 Cys-tRNA(Cys) [cytoplasm] + 0.015 Asp-tRNA(Asp) [cytoplasm] + 0.028 Glu-tRNA(Glu) [cytoplasm] + 0.042 Phe-tRNA(Phe) [cytoplasm] + 0.052 Gly-tRNA(Gly) [cytoplasm] + 0.006 His-tRNA(His) [cytoplasm] + 0.042 Ile-tRNA(Ile) [cytoplasm] + 0.03 Lys-tRNA(Lys) [cytoplasm] + 0.052 Leu-tRNA(Leu) [cytoplasm] + 0.016 Met-tRNA(Met) [cytoplasm] + 0.018 Asn-tRNA(Asn) [cytoplasm] + 0.024 Pro-tRNA(Pro) [cytoplasm] + 0.014 Gln-tRNA(Gln) [cytoplasm] + 0.017 Arg-tRNA(Arg) [cytoplasm] + 0.046 Ser-tRNA(Ser) [cytoplasm] + 0.027 Thr-tRNA(Thr) [cytoplasm] + 0.046 Val-tRNA(Val) [cytoplasm] + 0.013 Trp-tRNA(Trp) [cytoplasm] + 0.026 Tyr-tRNA(Tyr) [cytoplasm] + 2.835 ATP [cytoplasm] + 0.001 GPI anchored protein (1 short and 1 long chain FAs) [endoplasmic reticulum] + 0.002 protein N-glycosylated [cell envelope] → 0.039 tRNA(Ala) [cytoplasm] + 1.134 GDP [cytoplasm] + 3.969 phosphate [cytoplasm] + 4.536 H+ [cytoplasm] + 0.014 tRNA(Cys) [cytoplasm] + 0.015 tRNA(Asp) [cytoplasm] + 0.028 tRNA(Glu) [cytoplasm] + 0.042 tRNA(Phe) [cytoplasm] + 0.052 tRNA(Gly) [cytoplasm] + 0.006 tRNA(His) [cytoplasm] + 0.042 tRNA(Ile) [cytoplasm] + 0.03 tRNA(Lys) [cytoplasm] + 0.052 tRNA(Leu) [cytoplasm] + 0.016 tRNA(Met) [cytoplasm] + 0.018 tRNA(Asn) [cytoplasm] + 0.024 tRNA(Pro) [cytoplasm] + 0.014 tRNA(Gln) [cytoplasm] + 0.017 tRNA(Arg) [cytoplasm] + 0.046 tRNA(Ser) [cytoplasm] + 0.027 tRNA(Thr) [cytoplasm] + 0.046 tRNA(Val) [cytoplasm] + 0.013 tRNA(Trp) [cytoplasm] + 0.026 tRNA(Tyr) [cytoplasm] + 0.567 capacity pm_translation [cytoplasm] + 2.835 ADP [cytoplasm] + 0.02835 capacity pm_folding [cytoplasm] + 0.003 protein [endoplasmic reticulum] + 0.567 capacity pm_secretion [cytoplasm] + macromolecule YJR158W (P47185) [cell envelope]. production reaction for YJR158W (µmol), no gene assigned.
- macromolecule YJR158W (P47185) [cell envelope] + 45 rev efficiency TAGAT_Dt_iso12_enzyme [cytoplasm] → 0.567 compartment density for ce [cell envelope] + 0.567 compartment density for cell [cell]. TAGAT_Dt_iso12_enzyme concentration (µmol), encoded by HXT16 [YJR158W].
- macromolecule YJR158W (P47185) [cell envelope] + 204.61 fwd efficiency GLCt1_iso15_enzyme [cytoplasm] → 0.567 compartment density for ce [cell envelope] + 0.567 compartment density for cell [cell]. GLCt1_iso15_enzyme concentration (µmol), encoded by HXT16 [YJR158W].
- macromolecule YJR158W (P47185) [cell envelope] + 45 rev efficiency SBT_Lt_iso3_enzyme [cytoplasm] → 0.567 compartment density for ce [cell envelope] + 0.567 compartment density for cell [cell]. SBT_Lt_iso3_enzyme concentration (µmol), encoded by HXT16 [YJR158W].
- macromolecule YJR158W (P47185) [cell envelope] → 0.567 compartment density for ce [cell envelope] + 0.567 compartment density for cell [cell]. FRUt2_iso12_enzyme concentration (µmol), encoded by HXT16 [YJR158W].
- macromolecule YJR158W (P47185) [cell envelope] + 45 rev efficiency SBT_Dt_iso3_enzyme [cytoplasm] → 0.567 compartment density for ce [cell envelope] + 0.567 compartment density for cell [cell]. SBT_Dt_iso3_enzyme concentration (µmol), encoded by HXT16 [YJR158W].
- macromolecule YJR158W (P47185) [cell envelope] → 0.567 compartment density for ce [cell envelope] + 0.567 compartment density for cell [cell]. MANt2_iso11_enzyme concentration (µmol), encoded by HXT16 [YJR158W].
- macromolecule YJR158W (P47185) [cell envelope] + 45 rev efficiency SRB_Lt_iso11_enzyme [cytoplasm] → 0.567 compartment density for ce [cell envelope] + 0.567 compartment density for cell [cell]. SRB_Lt_iso11_enzyme concentration (µmol), encoded by HXT16 [YJR158W].
- 0.032 Ala-tRNA(Ala) + 0.714 GTP + 1.071 H2O + 0.006 Cys-tRNA(Cys) + 0.022 Asp-tRNA(Asp) + 0.018 Glu-tRNA(Glu) + 0.017 Phe-tRNA(Phe) + 0.039 Gly-tRNA(Gly) + 0.008 His-tRNA(His) + 0.019 Ile-tRNA(Ile) + 0.027 Lys-tRNA(Lys) + 0.02 Leu-tRNA(Leu) + 0.006 Met-tRNA(Met) + 0.013 Asn-tRNA(Asn) + 0.017 Pro-tRNA(Pro) + 0.008 Gln-tRNA(Gln) + 0.011 Arg-tRNA(Arg) + 0.018 Ser-tRNA(Ser) + 0.019 Thr-tRNA(Thr) + 0.043 Val-tRNA(Val) + 0.014 Tyr-tRNA(Tyr) + 0.001 Zn(2+) + 0.357 ATP → 0.032 tRNA(Ala) + 0.714 GDP + 1.071 phosphate + 1.428 H+ + 0.006 tRNA(Cys) + 0.022 tRNA(Asp) + 0.018 tRNA(Glu) + 0.017 tRNA(Phe) + 0.039 tRNA(Gly) + 0.008 tRNA(His) + 0.019 tRNA(Ile) + 0.027 tRNA(Lys) + 0.02 tRNA(Leu) + 0.006 tRNA(Met) + 0.013 tRNA(Asn) + 0.017 tRNA(Pro) + 0.008 tRNA(Gln) + 0.011 tRNA(Arg) + 0.018 tRNA(Ser) + 0.019 tRNA(Thr) + 0.043 tRNA(Val) + 0.014 tRNA(Tyr) + 0.357 capacity pm_translation + 0.357 ADP + 0.01785 capacity pm_folding + macromolecule YJR159W (P35497) in the cytoplasm. production reaction for YJR159W (µmol), no gene assigned.
- macromolecule YJR159W (P35497) [cytoplasm] + 30.42 fwd efficiency SBTD_L_enzyme [cytoplasm] → 0.357 compartment density for c [cytoplasm] + 0.357 compartment density for cell [cell]. SBTD_L_enzyme concentration (µmol), encoded by SOR1 [YJR159W].
- macromolecule YJR159W (P35497) [cytoplasm] + 17.568 fwd efficiency SBTD_D2_iso2_enzyme [cytoplasm] → 0.357 compartment density for c [cytoplasm] + 0.357 compartment density for cell [cell]. SBTD_D2_iso2_enzyme concentration (µmol), encoded by SOR1 [YJR159W].
- 0.046 Ala-tRNA(Ala) [cytoplasm] + 1.204 GTP [cytoplasm] + 4.214 H2O [cytoplasm] + 0.018 Cys-tRNA(Cys) [cytoplasm] + 0.025 Asp-tRNA(Asp) [cytoplasm] + 0.032 Glu-tRNA(Glu) [cytoplasm] + 0.038 Phe-tRNA(Phe) [cytoplasm] + 0.044 Gly-tRNA(Gly) [cytoplasm] + 0.004 His-tRNA(His) [cytoplasm] + 0.042 Ile-tRNA(Ile) [cytoplasm] + 0.04 Lys-tRNA(Lys) [cytoplasm] + 0.061 Leu-tRNA(Leu) [cytoplasm] + 0.012 Met-tRNA(Met) [cytoplasm] + 0.019 Asn-tRNA(Asn) [cytoplasm] + 0.023 Pro-tRNA(Pro) [cytoplasm] + 0.014 Gln-tRNA(Gln) [cytoplasm] + 0.022 Arg-tRNA(Arg) [cytoplasm] + 0.05 Ser-tRNA(Ser) [cytoplasm] + 0.039 Thr-tRNA(Thr) [cytoplasm] + 0.033 Val-tRNA(Val) [cytoplasm] + 0.016 Trp-tRNA(Trp) [cytoplasm] + 0.024 Tyr-tRNA(Tyr) [cytoplasm] + 3.01 ATP [cytoplasm] + 0.001 GPI anchored protein (1 short and 1 long chain FAs) [endoplasmic reticulum] + 0.002 protein N-glycosylated [cell envelope] → 0.046 tRNA(Ala) [cytoplasm] + 1.204 GDP [cytoplasm] + 4.214 phosphate [cytoplasm] + 4.816 H+ [cytoplasm] + 0.018 tRNA(Cys) [cytoplasm] + 0.025 tRNA(Asp) [cytoplasm] + 0.032 tRNA(Glu) [cytoplasm] + 0.038 tRNA(Phe) [cytoplasm] + 0.044 tRNA(Gly) [cytoplasm] + 0.004 tRNA(His) [cytoplasm] + 0.042 tRNA(Ile) [cytoplasm] + 0.04 tRNA(Lys) [cytoplasm] + 0.061 tRNA(Leu) [cytoplasm] + 0.012 tRNA(Met) [cytoplasm] + 0.019 tRNA(Asn) [cytoplasm] + 0.023 tRNA(Pro) [cytoplasm] + 0.014 tRNA(Gln) [cytoplasm] + 0.022 tRNA(Arg) [cytoplasm] + 0.05 tRNA(Ser) [cytoplasm] + 0.039 tRNA(Thr) [cytoplasm] + 0.033 tRNA(Val) [cytoplasm] + 0.016 tRNA(Trp) [cytoplasm] + 0.024 tRNA(Tyr) [cytoplasm] + 0.602 capacity pm_translation [cytoplasm] + 3.01 ADP [cytoplasm] + 0.0301 capacity pm_folding [cytoplasm] + 0.003 protein [endoplasmic reticulum] + 0.602 capacity pm_secretion [cytoplasm] + macromolecule YJR160C (P0CE00) [cell envelope]. production reaction for YJR160C (µmol), no gene assigned.
- macromolecule YJR160C (P0CE00) [cell envelope] + 204.61 fwd efficiency GLCt1_iso16_enzyme [cytoplasm] → 0.602 compartment density for ce [cell envelope] + 0.602 compartment density for cell [cell]. GLCt1_iso16_enzyme concentration (µmol), encoded by MPH3 [YJR160C].
- macromolecule YJR160C (P0CE00) [cell envelope] → 0.602 compartment density for ce [cell envelope] + 0.602 compartment density for cell [cell]. MALTt2_iso4_enzyme concentration (µmol), encoded by MPH3 [YJR160C].
- 0.016 Ala-tRNA(Ala) + 0.404 GTP + 0.606 H2O + 0.004 Cys-tRNA(Cys) + 0.012 Asp-tRNA(Asp) + 0.018 Glu-tRNA(Glu) + 0.007 Phe-tRNA(Phe) + 0.01 Gly-tRNA(Gly) + 0.004 His-tRNA(His) + 0.018 Ile-tRNA(Ile) + 0.017 Lys-tRNA(Lys) + 0.021 Leu-tRNA(Leu) + 0.001 Met-tRNA(Met) + 0.007 Asn-tRNA(Asn) + 0.007 Pro-tRNA(Pro) + 0.005 Gln-tRNA(Gln) + 0.015 Arg-tRNA(Arg) + 0.013 Ser-tRNA(Ser) + 0.011 Thr-tRNA(Thr) + 0.007 Val-tRNA(Val) + 0.002 Trp-tRNA(Trp) + 0.007 Tyr-tRNA(Tyr) + 0.202 ATP → 0.016 tRNA(Ala) + 0.404 GDP + 0.606 phosphate + 0.808 H+ + 0.004 tRNA(Cys) + 0.012 tRNA(Asp) + 0.018 tRNA(Glu) + 0.007 tRNA(Phe) + 0.01 tRNA(Gly) + 0.004 tRNA(His) + 0.018 tRNA(Ile) + 0.017 tRNA(Lys) + 0.021 tRNA(Leu) + 0.001 tRNA(Met) + 0.007 tRNA(Asn) + 0.007 tRNA(Pro) + 0.005 tRNA(Gln) + 0.015 tRNA(Arg) + 0.013 tRNA(Ser) + 0.011 tRNA(Thr) + 0.007 tRNA(Val) + 0.002 tRNA(Trp) + 0.007 tRNA(Tyr) + 0.202 capacity pm_translation + 0.202 ADP + 0.0101 capacity pm_folding + macromolecule YKL001C (Q02196) in the cytoplasm. production reaction for YKL001C (µmol), no gene assigned.
- 2 macromolecule YKL001C (Q02196) [cytoplasm] + 18.0593 fwd efficiency ADSK_enzyme [cytoplasm] → 0.404 compartment density for c [cytoplasm] + 0.404 compartment density for cell [cell]. ADSK_enzyme concentration (µmol), encoded by MET14 [YKL001C].
- 0.006 Ala-tRNA(Ala) [cytoplasm] + 0.262 GTP [cytoplasm] + 0.524 H2O [cytoplasm] + 0.008 Asp-tRNA(Asp) [cytoplasm] + 0.007 Glu-tRNA(Glu) [cytoplasm] + 0.003 Phe-tRNA(Phe) [cytoplasm] + 0.005 Gly-tRNA(Gly) [cytoplasm] + 0.003 His-tRNA(His) [cytoplasm] + 0.013 Ile-tRNA(Ile) [cytoplasm] + 0.013 Lys-tRNA(Lys) [cytoplasm] + 0.017 Leu-tRNA(Leu) [cytoplasm] + 0.004 Met-tRNA(Met) [cytoplasm] + 0.004 Asn-tRNA(Asn) [cytoplasm] + 0.004 Pro-tRNA(Pro) [cytoplasm] + 0.005 Gln-tRNA(Gln) [cytoplasm] + 0.01 Arg-tRNA(Arg) [cytoplasm] + 0.013 Ser-tRNA(Ser) [cytoplasm] + 0.003 Thr-tRNA(Thr) [cytoplasm] + 0.009 Val-tRNA(Val) [cytoplasm] + 0.004 Tyr-tRNA(Tyr) [cytoplasm] + 0.262 ATP [cytoplasm] + 0.131 ATP [mitochondrion] + 0.131 H2O [mitochondrion] → 0.006 tRNA(Ala) [cytoplasm] + 0.262 GDP [cytoplasm] + 0.524 phosphate [cytoplasm] + 0.655 H+ [cytoplasm] + 0.008 tRNA(Asp) [cytoplasm] + 0.007 tRNA(Glu) [cytoplasm] + 0.003 tRNA(Phe) [cytoplasm] + 0.005 tRNA(Gly) [cytoplasm] + 0.003 tRNA(His) [cytoplasm] + 0.013 tRNA(Ile) [cytoplasm] + 0.013 tRNA(Lys) [cytoplasm] + 0.017 tRNA(Leu) [cytoplasm] + 0.004 tRNA(Met) [cytoplasm] + 0.004 tRNA(Asn) [cytoplasm] + 0.004 tRNA(Pro) [cytoplasm] + 0.005 tRNA(Gln) [cytoplasm] + 0.01 tRNA(Arg) [cytoplasm] + 0.013 tRNA(Ser) [cytoplasm] + 0.003 tRNA(Thr) [cytoplasm] + 0.009 tRNA(Val) [cytoplasm] + 0.004 tRNA(Tyr) [cytoplasm] + 0.131 capacity pm_translation [cytoplasm] + 0.262 ADP [cytoplasm] + 0.00655 capacity pm_folding [cytoplasm] + 0.00655 capacity pm_tom_translocation [cytoplasm] + 0.131 ADP [mitochondrion] + 0.131 phosphate [mitochondrion] + 0.131 H+ [mitochondrion] + 0.00655 capacity pm_tim23_translocation [cytoplasm] + macromolecule YKL003C (P28778) [mitochondrion]. production reaction for YKL003C (µmol), no gene assigned.
- 0.029 Ala-tRNA(Ala) [cytoplasm] + 0.802 GTP [cytoplasm] + 1.203 H2O [cytoplasm] + 0.007 Cys-tRNA(Cys) [cytoplasm] + 0.02 Asp-tRNA(Asp) [cytoplasm] + 0.008 Glu-tRNA(Glu) [cytoplasm] + 0.036 Phe-tRNA(Phe) [cytoplasm] + 0.019 Gly-tRNA(Gly) [cytoplasm] + 0.009 His-tRNA(His) [cytoplasm] + 0.025 Ile-tRNA(Ile) [cytoplasm] + 0.013 Lys-tRNA(Lys) [cytoplasm] + 0.047 Leu-tRNA(Leu) [cytoplasm] + 0.01 Met-tRNA(Met) [cytoplasm] + 0.014 Asn-tRNA(Asn) [cytoplasm] + 0.029 Pro-tRNA(Pro) [cytoplasm] + 0.007 Gln-tRNA(Gln) [cytoplasm] + 0.008 Arg-tRNA(Arg) [cytoplasm] + 0.039 Ser-tRNA(Ser) [cytoplasm] + 0.025 Thr-tRNA(Thr) [cytoplasm] + 0.024 Val-tRNA(Val) [cytoplasm] + 0.01 Trp-tRNA(Trp) [cytoplasm] + 0.022 Tyr-tRNA(Tyr) [cytoplasm] + 0.401 ATP [cytoplasm] → 0.029 tRNA(Ala) [cytoplasm] + 0.802 GDP [cytoplasm] + 1.203 phosphate [cytoplasm] + 1.604 H+ [cytoplasm] + 0.007 tRNA(Cys) [cytoplasm] + 0.02 tRNA(Asp) [cytoplasm] + 0.008 tRNA(Glu) [cytoplasm] + 0.036 tRNA(Phe) [cytoplasm] + 0.019 tRNA(Gly) [cytoplasm] + 0.009 tRNA(His) [cytoplasm] + 0.025 tRNA(Ile) [cytoplasm] + 0.013 tRNA(Lys) [cytoplasm] + 0.047 tRNA(Leu) [cytoplasm] + 0.01 tRNA(Met) [cytoplasm] + 0.014 tRNA(Asn) [cytoplasm] + 0.029 tRNA(Pro) [cytoplasm] + 0.007 tRNA(Gln) [cytoplasm] + 0.008 tRNA(Arg) [cytoplasm] + 0.039 tRNA(Ser) [cytoplasm] + 0.025 tRNA(Thr) [cytoplasm] + 0.024 tRNA(Val) [cytoplasm] + 0.01 tRNA(Trp) [cytoplasm] + 0.022 tRNA(Tyr) [cytoplasm] + 0.401 capacity pm_translation [cytoplasm] + 0.401 ADP [cytoplasm] + 0.02005 capacity pm_folding [cytoplasm] + macromolecule YKL004W (P36107) [Golgi]. production reaction for YKL004W (µmol), no gene assigned.
- macromolecule YDR367W (Q06346) [Golgi] + macromolecule YKL004W (P36107) [Golgi] + 45 fwd efficiency r_3477_enzyme [cytoplasm] → 0.622 compartment density for g [Golgi] + 0.622 compartment density for cell [cell]. r_3477_enzyme concentration (µmol), encoded by KEI1 [YDR367W] and AUR1 [YKL004W].
- macromolecule YDR367W (Q06346) [Golgi] + macromolecule YKL004W (P36107) [Golgi] + 45 fwd efficiency r_3465_enzyme [cytoplasm] → 0.622 compartment density for g [Golgi] + 0.622 compartment density for cell [cell]. r_3465_enzyme concentration (µmol), encoded by KEI1 [YDR367W] and AUR1 [YKL004W].
- macromolecule YDR367W (Q06346) [Golgi] + macromolecule YKL004W (P36107) [Golgi] + 45 fwd efficiency r_3443_enzyme [cytoplasm] → 0.622 compartment density for g [Golgi] + 0.622 compartment density for cell [cell]. r_3443_enzyme concentration (µmol), encoded by KEI1 [YDR367W] and AUR1 [YKL004W].
- macromolecule YDR367W (Q06346) [Golgi] + macromolecule YKL004W (P36107) [Golgi] + 45 fwd efficiency r_3438_enzyme [cytoplasm] → 0.622 compartment density for g [Golgi] + 0.622 compartment density for cell [cell]. r_3438_enzyme concentration (µmol), encoded by KEI1 [YDR367W] and AUR1 [YKL004W].
- macromolecule YDR367W (Q06346) [Golgi] + macromolecule YKL004W (P36107) [Golgi] + 45 fwd efficiency r_3501_enzyme [cytoplasm] → 0.622 compartment density for g [Golgi] + 0.622 compartment density for cell [cell]. r_3501_enzyme concentration (µmol), encoded by KEI1 [YDR367W] and AUR1 [YKL004W].
- macromolecule YDR367W (Q06346) [Golgi] + macromolecule YKL004W (P36107) [Golgi] + 45 fwd efficiency r_3499_enzyme [cytoplasm] → 0.622 compartment density for g [Golgi] + 0.622 compartment density for cell [cell]. r_3499_enzyme concentration (µmol), encoded by KEI1 [YDR367W] and AUR1 [YKL004W].
- macromolecule YDR367W (Q06346) [Golgi] + macromolecule YKL004W (P36107) [Golgi] + 45 fwd efficiency r_3498_enzyme [cytoplasm] → 0.622 compartment density for g [Golgi] + 0.622 compartment density for cell [cell]. r_3498_enzyme concentration (µmol), encoded by KEI1 [YDR367W] and AUR1 [YKL004W].
- macromolecule YDR367W (Q06346) [Golgi] + macromolecule YKL004W (P36107) [Golgi] + 45 fwd efficiency r_3483_enzyme [cytoplasm] → 0.622 compartment density for g [Golgi] + 0.622 compartment density for cell [cell]. r_3483_enzyme concentration (µmol), encoded by KEI1 [YDR367W] and AUR1 [YKL004W].
- macromolecule YDR367W (Q06346) [Golgi] + macromolecule YKL004W (P36107) [Golgi] + 45 fwd efficiency r_3471_enzyme [cytoplasm] → 0.622 compartment density for g [Golgi] + 0.622 compartment density for cell [cell]. r_3471_enzyme concentration (µmol), encoded by KEI1 [YDR367W] and AUR1 [YKL004W].
- macromolecule YDR367W (Q06346) [Golgi] + macromolecule YKL004W (P36107) [Golgi] + 45 fwd efficiency r_3484_enzyme [cytoplasm] → 0.622 compartment density for g [Golgi] + 0.622 compartment density for cell [cell]. r_3484_enzyme concentration (µmol), encoded by KEI1 [YDR367W] and AUR1 [YKL004W].
- macromolecule YDR367W (Q06346) [Golgi] + macromolecule YKL004W (P36107) [Golgi] + 45 fwd efficiency r_3482_enzyme [cytoplasm] → 0.622 compartment density for g [Golgi] + 0.622 compartment density for cell [cell]. r_3482_enzyme concentration (µmol), encoded by KEI1 [YDR367W] and AUR1 [YKL004W].
- macromolecule YDR367W (Q06346) [Golgi] + macromolecule YKL004W (P36107) [Golgi] + 45 fwd efficiency r_3496_enzyme [cytoplasm] → 0.622 compartment density for g [Golgi] + 0.622 compartment density for cell [cell]. r_3496_enzyme concentration (µmol), encoded by KEI1 [YDR367W] and AUR1 [YKL004W].
- macromolecule YDR367W (Q06346) [Golgi] + macromolecule YKL004W (P36107) [Golgi] + 45 fwd efficiency r_3439_enzyme [cytoplasm] → 0.622 compartment density for g [Golgi] + 0.622 compartment density for cell [cell]. r_3439_enzyme concentration (µmol), encoded by KEI1 [YDR367W] and AUR1 [YKL004W].
- macromolecule YDR367W (Q06346) [Golgi] + macromolecule YKL004W (P36107) [Golgi] + 45 fwd efficiency r_3487_enzyme [cytoplasm] → 0.622 compartment density for g [Golgi] + 0.622 compartment density for cell [cell]. r_3487_enzyme concentration (µmol), encoded by KEI1 [YDR367W] and AUR1 [YKL004W].
- macromolecule YDR367W (Q06346) [Golgi] + macromolecule YKL004W (P36107) [Golgi] + 45 fwd efficiency r_3506_enzyme [cytoplasm] → 0.622 compartment density for g [Golgi] + 0.622 compartment density for cell [cell]. r_3506_enzyme concentration (µmol), encoded by KEI1 [YDR367W] and AUR1 [YKL004W].
- macromolecule YDR367W (Q06346) [Golgi] + macromolecule YKL004W (P36107) [Golgi] + 45 fwd efficiency r_3495_enzyme [cytoplasm] → 0.622 compartment density for g [Golgi] + 0.622 compartment density for cell [cell]. r_3495_enzyme concentration (µmol), encoded by KEI1 [YDR367W] and AUR1 [YKL004W].
- macromolecule YDR367W (Q06346) [Golgi] + macromolecule YKL004W (P36107) [Golgi] + 45 fwd efficiency r_3434_enzyme [cytoplasm] → 0.622 compartment density for g [Golgi] + 0.622 compartment density for cell [cell]. r_3434_enzyme concentration (µmol), encoded by KEI1 [YDR367W] and AUR1 [YKL004W].
- macromolecule YDR367W (Q06346) [Golgi] + macromolecule YKL004W (P36107) [Golgi] + 45 fwd efficiency r_3448_enzyme [cytoplasm] → 0.622 compartment density for g [Golgi] + 0.622 compartment density for cell [cell]. r_3448_enzyme concentration (µmol), encoded by KEI1 [YDR367W] and AUR1 [YKL004W].
- macromolecule YDR367W (Q06346) [Golgi] + macromolecule YKL004W (P36107) [Golgi] + 45 fwd efficiency r_3441_enzyme [cytoplasm] → 0.622 compartment density for g [Golgi] + 0.622 compartment density for cell [cell]. r_3441_enzyme concentration (µmol), encoded by KEI1 [YDR367W] and AUR1 [YKL004W].
- macromolecule YDR367W (Q06346) [Golgi] + macromolecule YKL004W (P36107) [Golgi] + 45 fwd efficiency r_3440_enzyme [cytoplasm] → 0.622 compartment density for g [Golgi] + 0.622 compartment density for cell [cell]. r_3440_enzyme concentration (µmol), encoded by KEI1 [YDR367W] and AUR1 [YKL004W].
- macromolecule YDR367W (Q06346) [Golgi] + macromolecule YKL004W (P36107) [Golgi] + 45 fwd efficiency r_3466_enzyme [cytoplasm] → 0.622 compartment density for g [Golgi] + 0.622 compartment density for cell [cell]. r_3466_enzyme concentration (µmol), encoded by KEI1 [YDR367W] and AUR1 [YKL004W].
- macromolecule YDR367W (Q06346) [Golgi] + macromolecule YKL004W (P36107) [Golgi] + 45 fwd efficiency r_3490_enzyme [cytoplasm] → 0.622 compartment density for g [Golgi] + 0.622 compartment density for cell [cell]. r_3490_enzyme concentration (µmol), encoded by KEI1 [YDR367W] and AUR1 [YKL004W].
- macromolecule YDR367W (Q06346) [Golgi] + macromolecule YKL004W (P36107) [Golgi] + 45 fwd efficiency r_3456_enzyme [cytoplasm] → 0.622 compartment density for g [Golgi] + 0.622 compartment density for cell [cell]. r_3456_enzyme concentration (µmol), encoded by KEI1 [YDR367W] and AUR1 [YKL004W].
- macromolecule YDR367W (Q06346) [Golgi] + macromolecule YKL004W (P36107) [Golgi] + 45 fwd efficiency r_3480_enzyme [cytoplasm] → 0.622 compartment density for g [Golgi] + 0.622 compartment density for cell [cell]. r_3480_enzyme concentration (µmol), encoded by KEI1 [YDR367W] and AUR1 [YKL004W].
- macromolecule YDR367W (Q06346) [Golgi] + macromolecule YKL004W (P36107) [Golgi] + 2.14557 fwd efficiency r_3429_enzyme [cytoplasm] → 0.622 compartment density for g [Golgi] + 0.622 compartment density for cell [cell]. r_3429_enzyme concentration (µmol), encoded by KEI1 [YDR367W] and AUR1 [YKL004W].
- macromolecule YDR367W (Q06346) [Golgi] + macromolecule YKL004W (P36107) [Golgi] + 45 fwd efficiency r_3442_enzyme [cytoplasm] → 0.622 compartment density for g [Golgi] + 0.622 compartment density for cell [cell]. r_3442_enzyme concentration (µmol), encoded by KEI1 [YDR367W] and AUR1 [YKL004W].
- macromolecule YDR367W (Q06346) [Golgi] + macromolecule YKL004W (P36107) [Golgi] + 45 fwd efficiency r_3492_enzyme [cytoplasm] → 0.622 compartment density for g [Golgi] + 0.622 compartment density for cell [cell]. r_3492_enzyme concentration (µmol), encoded by KEI1 [YDR367W] and AUR1 [YKL004W].
- macromolecule YDR367W (Q06346) [Golgi] + macromolecule YKL004W (P36107) [Golgi] + 45 fwd efficiency r_3458_enzyme [cytoplasm] → 0.622 compartment density for g [Golgi] + 0.622 compartment density for cell [cell]. r_3458_enzyme concentration (µmol), encoded by KEI1 [YDR367W] and AUR1 [YKL004W].
- macromolecule YDR367W (Q06346) [Golgi] + macromolecule YKL004W (P36107) [Golgi] + 45 fwd efficiency r_3494_enzyme [cytoplasm] → 0.622 compartment density for g [Golgi] + 0.622 compartment density for cell [cell]. r_3494_enzyme concentration (µmol), encoded by KEI1 [YDR367W] and AUR1 [YKL004W].
- macromolecule YDR367W (Q06346) [Golgi] + macromolecule YKL004W (P36107) [Golgi] + 2.14557 fwd efficiency r_3437_enzyme [cytoplasm] → 0.622 compartment density for g [Golgi] + 0.622 compartment density for cell [cell]. r_3437_enzyme concentration (µmol), encoded by KEI1 [YDR367W] and AUR1 [YKL004W].
- 0.022 Ala-tRNA(Ala) + 0.276 GTP + 0.414 H2O + 0.001 Cys-tRNA(Cys) + 0.004 Asp-tRNA(Asp) + 0.005 Glu-tRNA(Glu) + 0.003 Phe-tRNA(Phe) + 0.007 Gly-tRNA(Gly) + 0.008 Ile-tRNA(Ile) + 0.017 Lys-tRNA(Lys) + 0.011 Leu-tRNA(Leu) + 0.002 Met-tRNA(Met) + 0.002 Asn-tRNA(Asn) + 0.004 Pro-tRNA(Pro) + 0.007 Gln-tRNA(Gln) + 0.011 Arg-tRNA(Arg) + 0.007 Ser-tRNA(Ser) + 0.007 Thr-tRNA(Thr) + 0.015 Val-tRNA(Val) + 0.004 Trp-tRNA(Trp) + 0.001 Tyr-tRNA(Tyr) + 0.138 ATP → 0.022 tRNA(Ala) + 0.276 GDP + 0.414 phosphate + 0.552 H+ + 0.001 tRNA(Cys) + 0.004 tRNA(Asp) + 0.005 tRNA(Glu) + 0.003 tRNA(Phe) + 0.007 tRNA(Gly) + 0.008 tRNA(Ile) + 0.017 tRNA(Lys) + 0.011 tRNA(Leu) + 0.002 tRNA(Met) + 0.002 tRNA(Asn) + 0.004 tRNA(Pro) + 0.007 tRNA(Gln) + 0.011 tRNA(Arg) + 0.007 tRNA(Ser) + 0.007 tRNA(Thr) + 0.015 tRNA(Val) + 0.004 tRNA(Trp) + 0.001 tRNA(Tyr) + 0.138 capacity pm_translation + 0.138 ADP + 0.0069 capacity pm_folding + macromolecule YKL006W (P36105) in the cytoplasm. production reaction for YKL006W (µmol), no gene assigned.
- 0.021 Ala-tRNA(Ala) [cytoplasm] + 0.836 GTP [cytoplasm] + 1.254 H2O [cytoplasm] + 0.004 Cys-tRNA(Cys) [cytoplasm] + 0.02 Asp-tRNA(Asp) [cytoplasm] + 0.013 Glu-tRNA(Glu) [cytoplasm] + 0.035 Phe-tRNA(Phe) [cytoplasm] + 0.016 Gly-tRNA(Gly) [cytoplasm] + 0.01 His-tRNA(His) [cytoplasm] + 0.033 Ile-tRNA(Ile) [cytoplasm] + 0.025 Lys-tRNA(Lys) [cytoplasm] + 0.043 Leu-tRNA(Leu) [cytoplasm] + 0.012 Met-tRNA(Met) [cytoplasm] + 0.016 Asn-tRNA(Asn) [cytoplasm] + 0.014 Pro-tRNA(Pro) [cytoplasm] + 0.011 Gln-tRNA(Gln) [cytoplasm] + 0.023 Arg-tRNA(Arg) [cytoplasm] + 0.034 Ser-tRNA(Ser) [cytoplasm] + 0.03 Thr-tRNA(Thr) [cytoplasm] + 0.025 Val-tRNA(Val) [cytoplasm] + 0.01 Trp-tRNA(Trp) [cytoplasm] + 0.023 Tyr-tRNA(Tyr) [cytoplasm] + 0.418 ATP [cytoplasm] → 0.021 tRNA(Ala) [cytoplasm] + 0.836 GDP [cytoplasm] + 1.254 phosphate [cytoplasm] + 1.672 H+ [cytoplasm] + 0.004 tRNA(Cys) [cytoplasm] + 0.02 tRNA(Asp) [cytoplasm] + 0.013 tRNA(Glu) [cytoplasm] + 0.035 tRNA(Phe) [cytoplasm] + 0.016 tRNA(Gly) [cytoplasm] + 0.01 tRNA(His) [cytoplasm] + 0.033 tRNA(Ile) [cytoplasm] + 0.025 tRNA(Lys) [cytoplasm] + 0.043 tRNA(Leu) [cytoplasm] + 0.012 tRNA(Met) [cytoplasm] + 0.016 tRNA(Asn) [cytoplasm] + 0.014 tRNA(Pro) [cytoplasm] + 0.011 tRNA(Gln) [cytoplasm] + 0.023 tRNA(Arg) [cytoplasm] + 0.034 tRNA(Ser) [cytoplasm] + 0.03 tRNA(Thr) [cytoplasm] + 0.025 tRNA(Val) [cytoplasm] + 0.01 tRNA(Trp) [cytoplasm] + 0.023 tRNA(Tyr) [cytoplasm] + 0.418 capacity pm_translation [cytoplasm] + 0.418 ADP [cytoplasm] + 0.0209 capacity pm_folding [cytoplasm] + macromolecule YKL008C (P28496) [endoplasmic reticulum]. production reaction for YKL008C (µmol), no gene assigned.
- macromolecule YKL008C (P28496) [endoplasmic reticulum] + macromolecule YMR298W (Q03579) [endoplasmic reticulum] + 6.246 fwd efficiency CERS226er_iso2_enzyme [cytoplasm] → 0.568 compartment density for er [endoplasmic reticulum] + 0.568 compartment density for cell [cell]. CERS226er_iso2_enzyme concentration (µmol), encoded by LAC1 [YKL008C] and LIP1 [YMR298W].
- macromolecule YKL008C (P28496) [endoplasmic reticulum] + macromolecule YMR298W (Q03579) [endoplasmic reticulum] + 3.74701 fwd efficiency CERS224er_iso2_enzyme [cytoplasm] → 0.568 compartment density for er [endoplasmic reticulum] + 0.568 compartment density for cell [cell]. CERS224er_iso2_enzyme concentration (µmol), encoded by LAC1 [YKL008C] and LIP1 [YMR298W].
- macromolecule YKL008C (P28496) [endoplasmic reticulum] + macromolecule YMR298W (Q03579) [endoplasmic reticulum] + 3.74701 fwd efficiency CERS124er_iso2_enzyme [cytoplasm] → 0.568 compartment density for er [endoplasmic reticulum] + 0.568 compartment density for cell [cell]. CERS124er_iso2_enzyme concentration (µmol), encoded by LAC1 [YKL008C] and LIP1 [YMR298W].
- macromolecule YKL008C (P28496) [endoplasmic reticulum] + macromolecule YMR298W (Q03579) [endoplasmic reticulum] + 3.74701 fwd efficiency CERS126er_iso2_enzyme [cytoplasm] → 0.568 compartment density for er [endoplasmic reticulum] + 0.568 compartment density for cell [cell]. CERS126er_iso2_enzyme concentration (µmol), encoded by LAC1 [YKL008C] and LIP1 [YMR298W].
- 0.011 Ala-tRNA(Ala) [cytoplasm] + 0.348 GTP [cytoplasm] + 0.696 H2O [cytoplasm] + 0.013 Asp-tRNA(Asp) [cytoplasm] + 0.013 Glu-tRNA(Glu) [cytoplasm] + 0.005 Phe-tRNA(Phe) [cytoplasm] + 0.004 Gly-tRNA(Gly) [cytoplasm] + 0.002 His-tRNA(His) [cytoplasm] + 0.009 Ile-tRNA(Ile) [cytoplasm] + 0.022 Lys-tRNA(Lys) [cytoplasm] + 0.016 Leu-tRNA(Leu) [cytoplasm] + 0.004 Met-tRNA(Met) [cytoplasm] + 0.007 Asn-tRNA(Asn) [cytoplasm] + 0.005 Pro-tRNA(Pro) [cytoplasm] + 0.009 Gln-tRNA(Gln) [cytoplasm] + 0.007 Arg-tRNA(Arg) [cytoplasm] + 0.018 Ser-tRNA(Ser) [cytoplasm] + 0.01 Thr-tRNA(Thr) [cytoplasm] + 0.013 Val-tRNA(Val) [cytoplasm] + 0.002 Trp-tRNA(Trp) [cytoplasm] + 0.004 Tyr-tRNA(Tyr) [cytoplasm] + 0.348 ATP [cytoplasm] + 0.174 ATP [mitochondrion] + 0.174 H2O [mitochondrion] → 0.011 tRNA(Ala) [cytoplasm] + 0.348 GDP [cytoplasm] + 0.696 phosphate [cytoplasm] + 0.87 H+ [cytoplasm] + 0.013 tRNA(Asp) [cytoplasm] + 0.013 tRNA(Glu) [cytoplasm] + 0.005 tRNA(Phe) [cytoplasm] + 0.004 tRNA(Gly) [cytoplasm] + 0.002 tRNA(His) [cytoplasm] + 0.009 tRNA(Ile) [cytoplasm] + 0.022 tRNA(Lys) [cytoplasm] + 0.016 tRNA(Leu) [cytoplasm] + 0.004 tRNA(Met) [cytoplasm] + 0.007 tRNA(Asn) [cytoplasm] + 0.005 tRNA(Pro) [cytoplasm] + 0.009 tRNA(Gln) [cytoplasm] + 0.007 tRNA(Arg) [cytoplasm] + 0.018 tRNA(Ser) [cytoplasm] + 0.01 tRNA(Thr) [cytoplasm] + 0.013 tRNA(Val) [cytoplasm] + 0.002 tRNA(Trp) [cytoplasm] + 0.004 tRNA(Tyr) [cytoplasm] + 0.174 capacity pm_translation [cytoplasm] + 0.348 ADP [cytoplasm] + 0.0087 capacity pm_folding [cytoplasm] + 0.0087 capacity pm_tom_translocation [cytoplasm] + 0.174 ADP [mitochondrion] + 0.174 phosphate [mitochondrion] + 0.174 H+ [mitochondrion] + 0.0087 capacity pm_tim22_translocation [cytoplasm] + macromolecule YKL016C (P30902) [mitochondrial membrane]. production reaction for YKL016C (µmol), no gene assigned.
- 0.012 Ala-tRNA(Ala) + 0.408 GTP + 0.612 H2O + 0.004 Cys-tRNA(Cys) + 0.016 Asp-tRNA(Asp) + 0.015 Glu-tRNA(Glu) + 0.012 Phe-tRNA(Phe) + 0.013 Gly-tRNA(Gly) + 0.002 His-tRNA(His) + 0.015 Ile-tRNA(Ile) + 0.017 Lys-tRNA(Lys) + 0.015 Leu-tRNA(Leu) + 0.004 Met-tRNA(Met) + 0.006 Asn-tRNA(Asn) + 0.007 Pro-tRNA(Pro) + 0.009 Gln-tRNA(Gln) + 0.013 Arg-tRNA(Arg) + 0.016 Ser-tRNA(Ser) + 0.009 Thr-tRNA(Thr) + 0.015 Val-tRNA(Val) + 0.004 Tyr-tRNA(Tyr) + 0.001 Mg(2+) + 0.204 ATP → 0.012 tRNA(Ala) + 0.408 GDP + 0.612 phosphate + 0.816 H+ + 0.004 tRNA(Cys) + 0.016 tRNA(Asp) + 0.015 tRNA(Glu) + 0.012 tRNA(Phe) + 0.013 tRNA(Gly) + 0.002 tRNA(His) + 0.015 tRNA(Ile) + 0.017 tRNA(Lys) + 0.015 tRNA(Leu) + 0.004 tRNA(Met) + 0.006 tRNA(Asn) + 0.007 tRNA(Pro) + 0.009 tRNA(Gln) + 0.013 tRNA(Arg) + 0.016 tRNA(Ser) + 0.009 tRNA(Thr) + 0.015 tRNA(Val) + 0.004 tRNA(Tyr) + 0.204 capacity pm_translation + 0.204 ADP + 0.0102 capacity pm_folding + macromolecule YKL024C (P15700) in the cytoplasm. production reaction for YKL024C (µmol), no gene assigned.
- macromolecule YKL024C (P15700) [cytoplasm] + 8.09061 fwd efficiency ADK1_iso2_enzyme [cytoplasm] → 0.204 compartment density for c [cytoplasm] + 0.204 compartment density for cell [cell]. ADK1_iso2_enzyme concentration (µmol), encoded by URA6 [YKL024C].